Organism: Saccharomyces cerevisiae S288C
Source: YMDB

Reactions of these enzymes among the pathway's metabolites
1. PA(10:0/16:1(11Z)) + Hydrogen Ion + Cytidine triphosphate => Pyrophosphate + CDP-DG(10:0/16:1(11Z)); enzyme: Phosphatidate cytidylyltransferase (CDS1), Phosphatidate cytidylyltransferase, mitochondrial (TAM41)
2. CDP-DG(10:0/16:1(11Z)) + Glycerol 3-phosphate => PGP(16:0/16:0) + Hydrogen Ion + Cytidine monophosphate; enzyme: CDP-diacylglycerol--glycerol-3-phosphate 3-phosphatidyltransferase (PGS1)
3. PGP(16:0/16:0) + water => phosphate + PG(16:0/16:0); enzyme: Phosphatidylglycerophosphatase GEP4, mitochondrial (GEP4)
4. PG(16:0/16:0) + CDP-DG(16:1(11Z)/22:0) => Cytidine monophosphate + Hydrogen Ion + CL(10:0/16:1(11Z)/16:1(11Z)/22:0); enzyme: Cardiolipin synthase (CRD1)
5. CL(10:0/16:1(11Z)/16:1(11Z)/22:0) => 1-MLCL(0:0/16:0/16:0/16:0); enzyme: Cld1p (N1P9W4)
6. 2-MLCL(16:0/16:0/16:0/0:0) => CL(10:0/16:1(11Z)/16:1(11Z)/22:0); enzyme: Taz1p (N1NWI7)

Proteins
Probable 1-acyl-sn-glycerol-3-phosphate acyltransferase (SLC1, YDL052C, P33333); Glycerol-3-phosphate O-acyltransferase 1 (GPT1, YBL011W, P32784); Glycerol-3-phosphate O-acyltransferase 2 (GPT2, YKR067W, P36148); Lysophospholipid acyltransferase (ALE1, YOR175C, Q08548); CDP-diacylglycerol--glycerol-3-phosphate 3-phosphatidyltransferase (PGS1, YCL004W, P25578); Phosphatidate cytidylyltransferase (CDS1, YBR029C, P38221); Cardiolipin synthase (CRD1, YDL142C, Q07560); Lipase 5 (TGL5, YOR081C, Q12043); Lipase 4 (TGL4, YKR089C, P36165); Phosphatidylglycerophosphatase GEP4, mitochondrial (GEP4, YHR100C, P38812); Taz1p (N1NWI7); Cld1p (N1P9W4); Mitochondrial distribution and morphology protein 35 (MDM35, YKL053C-A, O60200); Mitochondrial distribution and morphology protein 10 (MDM10, YAL010C, P18409); Maintenance of mitochondrial morphology protein 1 (MMM1, YLL006W, P41800); Mitochondrial distribution and morphology protein 34 (MDM34, YGL219C, P53083); Phosphatidate cytidylyltransferase, mitochondrial (TAM41, YGR046W, P53230); Protein UPS1, mitochondrial (UPS1, YLR193C, Q05776); Lysophosphatidic acid:oleoyl-CoA acyltransferase 1 (LOA1, YPR139C, Q06508); Mitochondrial distribution and morphology protein 12 (MDM12, YOL009C, Q92328)

Metabolites
Coenzyme A; Glycerol 3-phosphate; Pyrophosphate; LPA(16:0/0:0); Cytidine triphosphate; Palmityl-CoA; Dihydroxyacetone phosphate; Cytidine monophosphate; NADPH; NADP; hexadec-2-enoyl-CoA; palmitoyl-CoA; hydron; water; phosphate; PA(16:0/16:1(9Z)); CL(10:0/16:1(11Z)/16:1(11Z)/22:0); 1-MLCL(0:0/16:0/16:0/16:0); 2-MLCL(16:0/16:0/16:0/0:0); CDP-DG(10:0/16:1(11Z)); CDP-DG(16:1(11Z)/22:0); PA(10:0/16:1(11Z)); PGP(16:0/16:0); PG(16:0/16:0); Glycerone phosphate

Pathway: Cardiolipin Biosynthesis CL(10:0/16:1(11Z)/16:1(11Z)/22:0) (PW005333)